One subsystem of AGORA2 Roseburia hominis A2 183, a genome-scale metabolic model of Roseburia hominis A2 183, version 2.01: 6 reactions and 3 genes.

1. acyl-CoA dehydrogenase (butanoyl-CoA)
   crotonoyl-CoA(4-) + H+ + NADH => Butanoyl-CoA + NAD+  (cytosol)
   Genes: g.26995.CDS.318 or g.26995.CDS.1559

2. Butyryl-CoA:acetate CoA-transferase, EC 2.8.3.8
   Acetate + Butanoyl-CoA => Acetyl-CoA + Butyrate  (cytosol)

3. Conversion of crotonoyl-CoA to butyryl-CoA by Bcd-Etf complex
   crotonoyl-CoA(4-) + Oxidized ferredoxin + 2 H+ + 2 NADH <=> Butanoyl-CoA + Reduced ferredoxin + 2 NAD+  (cytosol)

4. Ferredoxin:NAD oxidoreductase, generating a proton motive force, EC 1.18.1.3
   Reduced ferredoxin [cytosol] + NAD+ [cytosol] <=> Oxidized ferredoxin [cytosol] + H+ [extracellular space] + NADH [cytosol]

5. acetoacetyl-CoA reductase reversible
   Acetoacetyl-CoA + H+ + NADPH => (S)-3-hydroxybutanoyl-CoA(4-) + NADP+  (cytosol)
   Genes: g.26995.CDS.737

6. (S)-3-Hydroxybutanoyl-coa[c] 3-epimerase, EC 5.1.2.3
   (S)-3-hydroxybutanoyl-CoA(4-) <=> (R)-3-hydroxybutanoyl-CoA(4-)  (cytosol)

Subsystem: Butanoate metabolism